Allomuricauda_algicola (AuReMe/HoloInteract): L-lysine biosynthesis II
Organism: Flagellimonas algicola
6 reactions and 11 genes.

1. aspartate-semialdehyde dehydrogenase
   L-aspartate 4-semialdehyde + phosphate + NADP+ <=> L-aspartyl-4-phosphate + NADPH + H+  (cytosol)
   Genes: FGG15_RS13475

2. bifunctional aspartate kinase/homoserine dehydrogenase I
   L-aspartate + ATP => L-aspartyl-4-phosphate + ADP  (cytosol)
   Genes: (FGG15_RS17270) or (FGG15_RS10970) or (FGG15_RS11045) or (FGG15_RS00620)

3. diaminopimelate epimerase
   L,L-diaminopimelate <=> meso-diaminopimelate  (cytosol)
   Genes: FGG15_RS04630

4. diaminopimelate decarboxylase
   meso-diaminopimelate + H+ => L-lysine + CO2  (cytosol)
   Genes: FGG15_RS06600

5. dihydrodipicolinate synthase family protein
   pyruvate + L-aspartate 4-semialdehyde => (2S,4S)-4-hydroxy-2,3,4,5-tetrahydrodipicolinate + H2O + H+  (cytosol)
   Genes: (FGG15_RS04525) or (FGG15_RS18025) or (FGG15_RS01695)

6. 4-hydroxy-tetrahydrodipicolinate reductase
   (2S,4S)-4-hydroxy-2,3,4,5-tetrahydrodipicolinate + NAD(P)H + H+ => (S)-2,3,4,5-tetrahydrodipicolinate + NAD(P)+ + H2O  (cytosol)
   Genes: FGG15_RS05935